Carbon fixation in photosynthetic organisms - Psychrobacter sp. YP14
KEGG pathway psyy00710
Organism: Psychrobacter sp. YP14 (Prokaryotes > Bacteria > other Gammaproteobacteria > Psychrobacter)
Genes are placed on KEGG's reference pathway by orthology. The organism may not use every step.
Class: Metabolism > Energy metabolism

CAM (Crassulacean acid metabolism), dark (module M00168, complete in this genome)
Step 1: Phosphoenolpyruvate + CO2 => Oxaloacetate. Orthophosphate + Oxaloacetate <=> H2O + Phosphoenolpyruvate + CO2 (R00345, EC 4.1.1.31). Catalysed by phosphoenolpyruvate carboxylase: DLE54_02870.
Step 2: Oxaloacetate => (S)-Malate. (S)-Malate + NAD+ <=> Oxaloacetate + NADH + H+ (R00342, EC 1.1.1.37). Catalysed by malate dehydrogenase: DLE54_08810.

Reductive pentose phosphate cycle (Calvin cycle) (module M00165, partly present)
Step 1: CO2 + D-Ribulose 1,5-bisphosphate => 3-Phospho-D-glycerate. Reaction R00024. No gene is listed for this step.
Step 2: 3-Phospho-D-glycerate => 3-Phospho-D-glyceroyl phosphate. ATP + 3-Phospho-D-glycerate <=> ADP + 3-Phospho-D-glyceroyl phosphate (R01512, EC 2.7.2.3). Catalysed by phosphoglycerate kinase: pgk (DLE54_06570).
Step 3: 3-Phospho-D-glyceroyl phosphate => D-Glyceraldehyde 3-phosphate. D-Glyceraldehyde 3-phosphate + Orthophosphate + NAD+ <=> 3-Phospho-D-glyceroyl phosphate + NADH + H+ (R01061, EC 1.2.1.12). Catalysed by glyceraldehyde 3-phosphate dehydrogenase (phosphorylating): DLE54_07180, DLE54_07400.
Step 4: D-Glyceraldehyde 3-phosphate <=> Glycerone phosphate (R01015, EC 5.3.1.1). Catalysed by triosephosphate isomerase (TIM): DLE54_00815.
Step 5: D-Glyceraldehyde 3-phosphate + Glycerone phosphate => D-Fructose 1,6-bisphosphate. D-Fructose 1,6-bisphosphate <=> Glycerone phosphate + D-Glyceraldehyde 3-phosphate (R01068, EC 4.1.2.13). Catalysed by fructose-bisphosphate aldolase, class I: DLE54_11020.
Step 6: D-Fructose 1,6-bisphosphate => D-Fructose 6-phosphate. D-Fructose 1,6-bisphosphate + H2O <=> D-Fructose 6-phosphate + Orthophosphate (R00762, EC 3.1.3.11). Catalysed by fructose-1,6-bisphosphatase I: DLE54_08730.
Step 7: D-Fructose 6-phosphate + D-Glyceraldehyde 3-phosphate <=> D-Erythrose 4-phosphate + D-Xylulose 5-phosphate (R01067, EC 2.2.1.1). Catalysed by transketolase: tkt (DLE54_07055).
Step 8: D-Erythrose 4-phosphate + Glycerone phosphate => Sedoheptulose 1,7-bisphosphate. Sedoheptulose 1,7-bisphosphate <=> Glycerone phosphate + D-Erythrose 4-phosphate (R01829, EC 4.1.2.13). Catalysed by fructose-bisphosphate aldolase, class I: DLE54_11020.
Step 9: From the product of step 7: D-Erythrose 4-phosphate + D-Fructose 6-phosphate => Sedoheptulose 7-phosphate + D-Glyceraldehyde 3-phosphate. Sedoheptulose 7-phosphate + D-Glyceraldehyde 3-phosphate <=> D-Erythrose 4-phosphate + D-Fructose 6-phosphate (R08575, EC 2.2.1.2). Catalysed by transaldolase: DLE54_06120.
Step 10: From the product of step 8: Sedoheptulose 1,7-bisphosphate => Sedoheptulose 7-phosphate. Reaction R01845. No gene is listed for this step.
Step 11: Sedoheptulose 7-phosphate + D-Glyceraldehyde 3-phosphate <=> D-Ribose 5-phosphate + D-Xylulose 5-phosphate (R01641, EC 2.2.1.1). Catalysed by transketolase: tkt.
Step 12: D-Ribose 5-phosphate <=> D-Ribulose 5-phosphate (R01056, EC 5.3.1.6). Catalysed by ribose 5-phosphate isomerase A: DLE54_03905.
Step 13: From the product of step 11: D-Xylulose 5-phosphate => D-Ribulose 5-phosphate. D-Ribulose 5-phosphate <=> D-Xylulose 5-phosphate (R01529, EC 5.1.3.1). Catalysed by ribulose-phosphate 3-epimerase: DLE54_03030.
Step 14: D-Ribulose 5-phosphate => D-Ribulose 1,5-bisphosphate. Reaction R01523. No gene is listed for this step.

Further reactions
  (S)-Malate <=> Pyruvate + CO2. (S)-Malate + NADP+ <=> Pyruvate + CO2 + NADPH + H+ (R00216, EC 1.1.1.40). Catalysed by malate dehydrogenase (oxaloacetate-decarboxylating)(NADP+): DLE54_06210.

Modules complete in this genome
  CAM (Crassulacean acid metabolism), dark (M00168)
